1316408.3 (emmamglass/PATHGENN): Cysteine and methionine metabolism
Organism: Streptococcus sp. HSISM1
23 reactions and 24 genes.
The model file names no subsystems; reactions are grouped by the subsystem or pathway that their identifiers have in BiGG, VMH, KEGG or MetaCyc, so a group may be only a fragment of its pathway.
The model names genes by KEGG entries, such as mpl:Mpal_1220. These are probably homologs, not this organism's own genes.

1. Serine Acetyltransferase (rxn27109_c), EC 2.3.1.30
   Acetyl-CoA + L-Serine <-> O-Acetyl-L-serine + CoA  (cytosol)
   Genes: mpl:Mpal_1220 or scp:HMPREF0833_11791

2. Cysteine Synthase (rxn32343_c), EC 2.5.1.47, 2.5.1.65
   H2S + O-Acetyl-L-serine -> Acetate + L-Cysteine  (cytosol)
   Genes: scp:HMPREF0833_10001

3. L-Cysteine Hydrogen-Sulfide-Lyase (Deaminating; Pyruvate-Forming) (rxn33352_c), EC 4.1.99.1, 4.4.1.1, 4.4.1.28
   H2O + L-Cysteine -> NH3 + Pyruvate + H+ + H2S  (cytosol)
   Genes: scp:HMPREF0833_10971 or fia:NA23_01565

4. L-Cystine L-Cysteine-Lyase (Deaminating) (rxn01735_c), EC 4.4.1.1, 4.4.1.8
   L-Cystine + H2O <-> Thiocysteine + NH3 + Pyruvate  (cytosol)
   Genes: scp:HMPREF0833_10971 or fia:NA23_01565

5. 3-Mercaptopyruvate:cyanide sulfurtransferase (rxn02229_c), EC 2.8.1.2
   Sulfite + Mercaptopyruvate <-> Pyruvate + H2S2O3  (cytosol)
   Genes: frc:KX01_414

6. O-Acetyl-L-Homoserine:Hydrogen Sulfide S-(3-Amino-3-Carboxypropyl)Transferase (rxn35281_c), EC 2.5.1.49, 4.2.99.10
   H2S + O-Acetyl-L-homoserine -> Acetate + Homocysteine  (cytosol)
   Genes: mgy:MGMSRv2__0393

7. 5-Methyltetrahydropteroyltriglutamate---Homocysteine S-Methyltransferase (rxn35284_c), EC 2.1.1.14
   Homocysteine + 5-Methyltetrahydropteroyltri-L-glutamate -> Tetrahydropteroyltri-L-glutamate + L-Methionine  (cytosol)
   Genes: scf:Spaf_1726 or scp:HMPREF0833_10873

8. Methionine Adenosyltransferase (rxn28979_c), EC 2.5.1.6
   L-Methionine + H2O + ATP -> Phosphate + PPi + S-Adenosyl-L-methionine + H+  (cytosol)
   Genes: scf:Spaf_0843

9. DNA (cytosine-5-)-methyltransferase (rxn35283_c), EC 2.1.1.37
   DNA cytosine + S-Adenosyl-L-methionine <-> DNA 5-methylcytosine + S-Adenosyl-homocysteine + H+  (cytosol)
   Genes: dsw:QR90_05065 or ssa:SSA_1812

10. S-Adenosyl-L-homocysteine homocysteinylribohydrolase (rxn00143_c), EC 3.2.2.9
   S-Adenosyl-homocysteine + H2O <-> S-Ribosylhomocysteine + Adenine  (cytosol)
   Genes: bbe:BBR47_41630 or scp:HMPREF0833_10148

11. 5'-methylthioadenosine nucleosidase (rxn30734_c), EC 3.2.2.16, 3.2.2.9
   5-Methylthioadenosine + H2O <-> 5-Methylthio-D-ribose + Adenine  (cytosol)
   Genes: bbe:BBR47_41630 or scp:HMPREF0833_10148

12. S-(5-deoxy-D-ribos-5-yl)-L-homocysteine homocysteine-lyase[(4S)-4,5-dihydroxypentan-2,3-dione-forming] (rxn14169_c), EC 4.4.1.21
   S-Ribosylhomocysteine -> N-(3-Oxododecanoyl)homoserine lactone + Homocysteine  (cytosol)
   Genes: scf:Spaf_0221

13. 5-Methyltetrahydrofolate:L-homocysteine S-methyltransferase (rxn35345_c), EC 2.1.1.13
   Homocysteine + 5-Methyltetrahydrofolate <-> L-Methionine + Tetrahydrofolate  (cytosol)
   Genes: daa:AKL17_2636

14. 2-keto-4-methylthiobutyrate transamination (rxn32249_c), EC 2.6.1.5, 2.6.1.57
   4-methylthio 2-oxobutyrate + L-Glutamate <-> 2-Oxoglutarate + L-Methionine  (cytosol)
   Genes: mdv:C5Q96_00430

15. L-methionine:oxidized-thioredoxin S-oxidoreductase (rxn06077_c), EC 1.8.4.13, 1.8.4.14
   H2O + L-Methionine + trdox <-> L-Methionine S-oxide + trdrd  (cytosol)
   Genes: scf:Spaf_1340

16. O-Acetyl-L-Homoserine Succinate-Lyase (Adding Cysteine) (rxn33298_c), EC 2.5.1.48
   L-Cysteine + O-Acetyl-L-homoserine -> Acetate + H+ + Cystathionine  (cytosol)
   Genes: scf:Spaf_1549

17. O-Succinylhomoserine (Thiol)-Lyase (rxn28045_c), EC 2.5.1.48, 4.2.99.9
   L-Cysteine + O-Succinyl-L-homoserine -> Succinate + H+ + (2R)-2-azaniumyl-4-{[(2R)-2-azaniumyl-2-carboxylatoethyl]sulfanyl}butanoate  (cytosol)
   Genes: scf:Spaf_1549

18. Beta-cystathionase (rxn30634_c), EC 4.4.1.8
   (2R)-2-azaniumyl-4-{[(2R)-2-azaniumyl-2-carboxylatoethyl]sulfanyl}butanoate + H2O -> NH3 + Pyruvate + Homocysteine  (cytosol)
   Genes: scp:HMPREF0833_10971 or fia:NA23_01565

19. 3-Mercaptolactate:NAD+ oxidoreductase (rxn02228_c), EC 1.1.1.27
   3-Mercaptolactate + NAD <-> Mercaptopyruvate + NADH + H+  (cytosol)
   Genes: scp:HMPREF0833_10119 or scf:Spaf_0976

20. L-Serine hydro-lyase (deaminating) (rxn00426_c), EC 4.3.1.17
   L-Serine <-> Dehydroalanine + H2O  (cytosol)
   Genes: scp:HMPREF0833_11454 or scf:Spaf_2088

21. Homoserine O-Succinyltransferase (rxn33981_c), EC 2.3.1.46
   L-Homoserine + Succinyl-CoA -> O-Succinyl-L-homoserine + CoA  (cytosol)
   Genes: scp:HMPREF0833_10786

22. METBALT-RXN (rxn27994_c), EC 2.5.1.48, 4.3.1.-
   H2O + O-Succinyl-L-homoserine -> NH3 + Succinate + H+ + 2-Oxobutyrate  (cytosol)
   Genes: scf:Spaf_1549

23. Acetyl-CoA:L-homoserine O-acetyltransferase (rxn01303_c), EC 2.3.1.31
   Acetyl-CoA + L-Homoserine -> CoA + O-Acetyl-L-homoserine  (cytosol)
   Genes: scp:HMPREF0833_10786

Genes: mpl:Mpal_1220, scp:HMPREF0833_11791, bbe:BBR47_41630, scp:HMPREF0833_10148, scp:HMPREF0833_10119, scf:Spaf_0976, scf:Spaf_0843, scf:Spaf_1726, scp:HMPREF0833_10873, mgy:MGMSRv2__0393, scp:HMPREF0833_11454, scf:Spaf_2088, scp:HMPREF0833_10971, fia:NA23_01565, frc:KX01_414, dsw:QR90_05065, ssa:SSA_1812, mdv:C5Q96_00430, scf:Spaf_1340, scp:HMPREF0833_10786, scf:Spaf_0221, scp:HMPREF0833_10001, scf:Spaf_1549, daa:AKL17_2636